Organism: Bos taurus
Category: Metabolic

Summary
A triglyceride (TG, triacylglycerol, TAG, or triacylglyceride) is an ester derived from glycerol and three fatty acids. Triglycerides are the main constituents of body fat in humans and other animals, as well as vegetable fat. They are also present in the blood to enable the bidirectional transference of adipose fat and blood glucose from the liver, and are a major component of human skin oils (Wikipedia). De novo biosynthesis of triglycerides is also known as the phosphatidic acid pathway, and it is mainly associated with the liver and adipose tissue. All membrane-localized enzymes are coloured dark green in the image. First, dihydroxyacetone phosphate (or glycerone phosphate) from glycolysis is used by the cytosolic enzyme glycerol-3-phosphate dehydrogenase [NAD(+)] to synthesize sn-glycerol 3-phosphate. Second, the mitochondrial outer membrane enzyme glycerol-3-phosphate acyltransferase esterifies an acyl-group to the sn-1 position of sn-glycerol 3-phosphate to form 1-acyl-sn-glycerol 3-phosphate (lysophosphatidic acid or LPA). The next three steps are localized to the endoplasmic reticulum membrane. The enzyme 1-acyl-sn-glycerol-3-phosphate acyltransferase converts LPA into phosphatidic acid (1,2-diacyl-sn-glycerol 3-phosphate) by esterifying an acyl-group to the sn-2 position of the glycerol backbone. Next, magnesium-dependent phosphatidate phosphatase catalyzes the conversion of phosphatidic acid into diacylglycerol. Last, the enzyme diacylglycerol O-acyltransferase synthesizes triacylglycerol from diacylglycerol and a fatty acyl-CoA.

Proteins
Glycerol-3-phosphate dehydrogenase [NAD(+)], cytoplasmic (GPD1, Q5EA88); Dihydroxyacetone phosphate acyltransferase (GNPAT, A4IF87); Lipin 1 (LPIN1, E1BPE8); Diacylglycerol O-acyltransferase 1 (DGAT1, Q8MK44); 1-acyl-sn-glycerol-3-phosphate acyltransferase alpha (AGPAT1, Q95JH2)

Metabolites
Coenzyme A; DG(14:0/18:3(6Z,9Z,12Z)/0:0); Dihydroxyacetone phosphate; Glycerol 3-phosphate; Hydrogen Ion; LPA(14:0/0:0); NAD; NADH; Nervonoyl-CoA; PA(14:0/18:3(6Z,9Z,12Z)); Phosphate; TG(14:0/18:3(6Z,9Z,12Z)/24:1(15Z)); Tetradecanoyl-CoA; Water; gamma-Linolenoyl-CoA

Reactions and transport
1. NADH + Dihydroxyacetone phosphate + Hydrogen Ion => NAD + Glycerol 3-phosphate; enzyme: Glycerol-3-phosphate dehydrogenase [NAD(+)], cytoplasmic (GPD1)
2. Tetradecanoyl-CoA + Glycerol 3-phosphate => Coenzyme A + LPA(14:0/0:0); enzyme: Dihydroxyacetone phosphate acyltransferase (GNPAT)
3. Transport: LPA(14:0/0:0) [Mitochondrial Outer Membrane] => LPA(14:0/0:0) [Endoplasmic Reticulum Membrane]
4. LPA(14:0/0:0) + gamma-Linolenoyl-CoA => Coenzyme A + PA(14:0/18:3(6Z,9Z,12Z)); enzyme: 1-acyl-sn-glycerol-3-phosphate acyltransferase alpha (AGPAT1)
5. Water + PA(14:0/18:3(6Z,9Z,12Z)) => DG(14:0/18:3(6Z,9Z,12Z)/0:0) + Phosphate; enzyme: Lipin 1 (LPIN1)
6. DG(14:0/18:3(6Z,9Z,12Z)/0:0) + Nervonoyl-CoA => Coenzyme A + TG(14:0/18:3(6Z,9Z,12Z)/24:1(15Z)); enzyme: Diacylglycerol O-acyltransferase 1 (DGAT1)

Linked pathways
Glycolysis via Dihydroxyacetone phosphate

Pathway: De Novo Triacylglycerol Biosynthesis TG(14:0/18:3(6Z,9Z,12Z)/24:1(15Z)) (SMP0072896, PW073912)